Glycerolipid metabolism - Corynebacterium diphtheriae INCA 402
KEGG pathway cdh00561
Organism: Corynebacterium diphtheriae INCA 402 (Prokaryotes > Bacteria > Actinomycetota > Corynebacterium)
Projected from a reference pathway through KEGG orthologs, so not all of it need apply to this organism.
Class: Metabolism > Lipid metabolism

[Reactions]
1-Acyl-sn-glycerol 3-phosphate => Phosphatidate. Phosphatidate + CoA <=> 1-Acyl-sn-glycerol 3-phosphate + Acyl-CoA (R02241, EC 2.3.1.51). Catalysed by 1-acyl-sn-glycerol-3-phosphate acyltransferase: plsC (CDB402_1522).
1,2-Diacyl-sn-glycerol => Triacylglycerol. Triacylglycerol + CoA <=> 1,2-Diacyl-sn-glycerol + Acyl-CoA (R02251, EC 2.3.1.20). Catalysed by diacylglycerol O-acyltransferase / trehalose O-mycolyltransferase / mycolyltransferase Ag85: cmtB (CDB402_2058).
sn-Glycerol 3-phosphate => Glycerol. sn-Glycerol 3-phosphate + H2O <=> Glycerol + Orthophosphate (R00841, EC 3.1.3.21). Catalysed by glycerol-1-phosphatase: CDB402_1088.
Glycerol => sn-Glycerol 3-phosphate. ATP + Glycerol <=> ADP + sn-Glycerol 3-phosphate (R00847, EC 2.7.1.30). Catalysed by glycerol kinase: glpK (CDB402_2082).
Glycerone => Glycerone phosphate. Phosphoenolpyruvate + Glycerone <=> Pyruvate + Glycerone phosphate (R01012, EC 2.7.1.121). Catalysed by phosphoenolpyruvate---glycerone phosphotransferase subunit DhaK: CDB402_2194; phosphoenolpyruvate---glycerone phosphotransferase subunit DhaL: CDB402_2195; phosphoenolpyruvate---glycerone phosphotransferase subunit DhaM: CDB402_2196.
D-Glycerate => 2-Phospho-D-glycerate. D-Glycerate + ATP <=> 2-Phospho-D-glycerate + ADP (R08572, EC 2.7.1.165). Catalysed by glycerate 2-kinase: CDB402_1453.
